One subsystem of AGORA2 Fusobacterium nucleatum subsp vincentii 3 1 27, a genome-scale metabolic model of Fusobacterium nucleatum subsp vincentii 3 1 27, version 2.01: 7 reactions and 10 genes.

1. 4-amino-5-hydroxymethyl-2-methylpyrimidine synthetase
   5-amino-1-(5-phospho-D-ribosyl)imidazole + H2O => 4-Amino-5-hydroxymethyl-2-methylpyrimidine + glycolaldehyde + 0.5 O2 + phosphate  (cytosol)
   Genes: 469602.3.peg.1550
   MetaNetX MNXR80464

2. hydroxymethylpyrimidine kinase (ATP), EC 2.7.1.49
   4-Amino-5-hydroxymethyl-2-methylpyrimidine + ATP => 4-Amino-2-methyl-5-phosphomethylpyrimidine + ADP + H+  (cytosol)
   Genes: 469602.3.peg.1548
   MetaNetX MNXR2985

3. phosphomethylpyrimidine kinase, EC 2.7.4.7
   4-Amino-2-methyl-5-phosphomethylpyrimidine + ATP => 2-Methyl-4-amino-5-hydroxymethylpyrimidine diphosphate + ADP  (cytosol)
   Genes: 469602.3.peg.1548
   MetaNetX MNXR69768

4. thiamine-phosphate diphosphorylase, EC 2.5.1.3
   2-Methyl-4-amino-5-hydroxymethylpyrimidine diphosphate + 4-Methyl-5-(2-phosphoethyl)-thiazole + H+ => Diphosphate + Thiamin monophosphate  (cytosol)
   Genes: 469602.3.peg.1549 and 469602.3.peg.1555
   MetaNetX MNXR55960

5. 4-amino-2-methyl-5-phosphomethylpyrimidine synthetase
   5-amino-1-(5-phospho-D-ribosyl)imidazole + H2O + NAD+ => 4-Amino-2-methyl-5-phosphomethylpyrimidine + 2 Formate + 3 H+ + NADH  (cytosol)
   Genes: 469602.3.peg.1550
   MetaNetX MNXR68362

6. thiazole phosphate synthesis
   ATP + L-cysteine + 1-deoxy-D-xylulose 5-phosphate + L-tyrosine => 4-Hydroxy-benzyl alcohol + 4-Methyl-5-(2-phosphoethyl)-thiazole + L-alanine + AMP + CO2 + H2O + H+ + Diphosphate  (cytosol)
   Genes: 469602.3.peg.1551 and 469602.3.peg.1552 and 469602.3.peg.1553 and 469602.3.peg.1554 and 469602.3.peg.369
   MetaNetX MNXR69971

7. Thiamin Pyrophosphokinase (Ec 2.7.6.2)
   ATP + Thiamin => AMP + H+ + Thiamine diphosphate  (cytosol)
   Genes: 469602.3.peg.1063
   KEGG R00619; MetaNetX MNXR104886

Genes: 469602.3.peg.1550, 469602.3.peg.1548, 469602.3.peg.1551, 469602.3.peg.1552, 469602.3.peg.1553, 469602.3.peg.1554, 469602.3.peg.369, 469602.3.peg.1063, 469602.3.peg.1549, 469602.3.peg.1555

Subsystem: Thiamine metabolism